Aliphatic open-chain ketones metabolism in Pseudomonas putida KT2440
Subsystem of prepared_model (Unsaif/metabolic_modelling_advancements), a genome-scale metabolic model of Pseudomonas putida KT2440. It holds 5 reactions and 1 gene.
The model file names no subsystems; reactions are grouped by the subsystem or pathway that their identifiers have in BiGG, VMH, KEGG or MetaCyc, so a group may be only a fragment of its pathway.

reaction | equation | compartment | EC | gene rule | PMID
BVMO1: Baeyer-villiger monooxygenase | H+ + 2 Nonanone + Nicotinamide adenine dinucleotide phosphate - reduced + O2 → H2O + Heptyl acetate + Nicotinamide adenine dinucleotide phosphate | cytosol | - | ethA | -
BVMO2: Baeyer-villiger monooxygenase | 2 Decanone + H+ + Nicotinamide adenine dinucleotide phosphate - reduced + O2 → H2O + Nicotinamide adenine dinucleotide phosphate + Octyl acetate | cytosol | - | ethA | -
BVMO3: Baeyer-villiger monooxygenase | 3 Decanone + H+ + Nicotinamide adenine dinucleotide phosphate - reduced + O2 → 0.5 Ethyl octanoate + H2O + 0.5 Heptyl propionate + Nicotinamide adenine dinucleotide phosphate | cytosol | - | ethA | -
BVMO4: Baeyer-villiger monooxygenase | 4 Decanone + H+ + Nicotinamide adenine dinucleotide phosphate - reduced + O2 → H2O + Hexyl butirate + Nicotinamide adenine dinucleotide phosphate | cytosol | - | ethA | -
BVMO5: Baeyer-villiger monooxygenase | H+ + Nicotinamide adenine dinucleotide phosphate - reduced + O2 + 2 Undecanone → H2O + 0.22 Methyl decanoate + Nicotinamide adenine dinucleotide phosphate + 0.78 Nonyl acetate | cytosol | - | ethA | -